A KEGG organism pathway
Organism: Pseudomonas sp. NyZ201 (Prokaryotes > Bacteria > other Gammaproteobacteria > Pseudomonas)
Derived from the reference map by orthology, which does not show that the pathway is active here.
Only part of this genome's gene assignments is listed here.

Genes:
* ligD (ACPFMA_18310): bifunctional non-homologous end joining protein LigD [K01971; EC 6.5.1.1]

Name of this pathway: Non-homologous end-joining - Pseudomonas sp. NyZ201
KEGG pathway psny03450
Class: Genetic Information Processing > Replication and repair

Nonhomologous end joining (NHEJ) eliminates DNA double-strand breaks (DSBs) by direct ligation. NHEJ involves binding of the KU heterodimer to double-stranded DNA ends, recruitment of DNA-PKcs (MRX complex in yeast), processing of ends, and recruitment of the DNA ligase IV (LIG4)-XRCC4 complex, which brings about ligation. A recent study shows that bacteria accomplish NHEJ using just two proteins (Ku and DNA ligase), whereas eukaryotes require many factors. NHEJ repairs DSBs at all stages of the cell cycle, bringing about the ligation of two DNA DSBs without the need for sequence homology, and so is error-prone.
